EMBL GEMs Prevotella bryantii B14: Carbohydrates and related molecules
Organism: Prevotella bryantii B14
3 reactions and 3 genes.
The model file names no subsystems; reactions are grouped by the subsystem or pathway that their identifiers have in BiGG, VMH, KEGG or MetaCyc, so a group may be only a fragment of its pathway.

- L-Arabinose + H+ + Nicotinamide adenine dinucleotide phosphate - reduced <-> Nicotinamide adenine dinucleotide phosphate + L Arabinitol in the cytosol. Arabinose reductase (EC 1.1.1.2, 1.1.1.21), encoded by WP_006282625.1.
- 3 H2O + Alpha L Arabinan -> 3 L-Arabinose in the extracellular space. Alpha N arabinofuranosidase, encoded by WP_006283149.1 or WP_006283782.1.
- 2-Methylcitrate <-> Methylisocitrate in the cytosol. Methyl cis aconitase, no gene assigned.

Genes: WP_006282625.1, WP_006283149.1, WP_006283782.1